Path2Models BMID000000142007: Tryptophan metabolism
Organism: Propionibacterium acnes TypeIA2 P.acn31
8 reactions and 7 genes.
The model assigns no subsystems; reactions are grouped by the KEGG pathway of their KEGG reaction, so a group may be only a fragment of its pathway. Arrows are two-way because the pipeline did not curate directions.

1. (S)-3-Hydroxybutanoyl-CoA hydro-lyase, EC 4.2.1.-, 4.2.1.116, 4.2.1.17, 4.2.1.55
   H2O + crotonoyl-CoA(4-) ⇌ (S)-3-hydroxybutanoyl-CoA(4-)  (intracellular)
   Genes: TIA2EST36_09265 or MetaCyc_GJUU_1851_MONOMER

2. R02670, EC 1.11.1.21, 1.11.1.6
   2 H(+) + 2 hydrogen peroxide + 2 superoxide + Cinnavalininate ⇌ 2 3-hydroxyanthranilate + 4 dioxygen  (intracellular)
   Genes: TIA2EST36_00490

3. 5-Hydroxykynurenamine:oxygen oxidoreductase(deaminating)(flavin-containing), EC 1.4.3.4
   H2O + 5-hydroxykynurenamine + dioxygen ⇌ NH4(+) + H2O + hydrogen peroxide + quinoline-4,6-diol  (intracellular)
   Genes: TIA2EST36_01285

4. L-tryptophan indole-lyase (deaminating; pyruvate-forming), EC 4.1.99.1
   H2O + L-tryptophan zwitterion ⇌ NH4(+) + pyruvate + indole  (intracellular)
   Genes: TIA2EST36_05285 or MetaCyc_GJUU_1048_MONOMER

5. 3-Hydroxykynurenamine:oxygen oxidoreductase(deaminating)(flavin-containing), EC 1.4.3.4
   dioxygen + 3-Hydroxykynurenamine ⇌ NH4(+) + hydrogen peroxide + quinoline-4,8-diol  (intracellular)
   Genes: TIA2EST36_01285

6. 5-Hydroxytryptamine:oxygen oxidoreductase(deaminating)(flavin-containing), EC 1.4.3.21, 1.4.3.22, 1.4.3.4
   H(+) + H2O + serotonin + dioxygen ⇌ H(+) + (5-hydroxyindol-3-yl)acetaldehyde + NH4(+) + hydrogen peroxide  (intracellular)
   Genes: TIA2EST36_01285

7. Tryptamine:oxygen oxidoreductase(deaminating), EC 1.4.3.21, 1.4.3.22, 1.4.3.4
   H(+) + H2O + dioxygen + tryptaminium ⇌ H(+) + NH4(+) + hydrogen peroxide + indole-3-acetaldehyde  (intracellular)
   Genes: TIA2EST36_01285

8. 2-oxoadipate dehydrogenase complex, EC 1.2.1.52, 1.2.4.2, 1.8.1.4, 2.3.1.61
   CoA + 2-oxoadipate(2-) + NAD(+) ⇌ NADH(2-) + CO(2) + glutaryl-CoA(5-)  (intracellular)
   Genes: TIA2EST36_06245